Organism: Bos taurus
Category: Metabolic
Propagated by homology from PW027510

Reactions among these elements
1. Dihydroxyacetone phosphate + NADH => Glycerol 3-phosphate + NAD; catalysed by Glycerol-3-phosphate dehydrogenase [NAD(+)], cytoplasmic (GPD1)
2. Docosanoyl-CoA + Glycerol 3-phosphate => Coenzyme A + LysoPA(22:0/0:0); catalysed by Glycerol-3-phosphate acyltransferase (GNPAT)
3. LysoPA(22:0/0:0) + Heneicosanoyl-CoA => Coenzyme A + PA(22:0/21:0); catalysed by 1-Acyl-sn-glycerol-3-phosphate acyltransferase
4. PA(22:0/21:0) + Water => DG(22:0/21:0/0:0) + Phosphate; catalysed by Phosphatidate phosphatase
5. DG(22:0/21:0/0:0) + Eicosanoyl-CoA => TG(22:0/21:0/20:0) + Coenzyme A; catalysed by Diacylglycerol O-acyltransferase

Proteins
Glycerol-3-phosphate dehydrogenase [NAD(+)], cytoplasmic (GPD1, Q5EA88)

Metabolites
Coenzyme A; DG(22:0/21:0/0:0); Dihydroxyacetone phosphate; Docosanoyl-CoA; Eicosanoyl-CoA; Glycerol 3-phosphate; Heneicosanoyl-CoA; Hydrogen Ion; LysoPA(22:0/0:0); NAD; NADH; PA(22:0/21:0); Phosphate; TG(22:0/21:0/20:0); Water

Description
A triglyceride (TG, triacylglycerol, TAG, or triacylglyceride) is an ester derived from glycerol and three fatty acids. Triglycerides are the main constituents of body fat in humans and other animals, as well as vegetable fat. They are also present in the blood to enable the bidirectional transference of adipose fat and blood glucose from the liver, and are a major component of human skin oils. (Wikipedia) De novo biosynthesis of triglycerides is also known as the phosphatidic acid pathway, and it is mainly associated with the liver and adipose tissue. All membrane-localized enzymes are coloured dark green in the image. First, dihydroxyacetone phosphate (or glycerone phosphate) from glycolysis is used by the cytosolic enzyme glycerol-3-phosphate dehydrogenase [NAD(+)] to synthesize sn-glycerol 3-phosphate. Second, the mitochondrial outer membrane enzyme glycerol-3-phosphate acyltransferase esterifies an acyl-group to the sn-1 position of sn-glycerol 3-phosphate to form 1-acyl-sn-glycerol 3-phosphate (lysophosphatidic acid or LPA). The next three steps are localized to the endoplasmic reticulum membrane. The enzyme 1-acyl-sn-glycerol-3-phosphate acyltransferase converts LPA into phosphatidic acid (1,2-diacyl-sn-glycerol 3-phosphate) by esterifying an acyl-group to the sn-2 position of the glycerol backbone. Next, magnesium-dependent phosphatidate phosphatase catalyzes the conversion of phosphatidic acid into diacylglycerol. Last, the enzyme diacylglycerol O-acyltransferase synthesizes triacylglycerol from diacylglycerol and a fatty acyl-CoA.

Pathway: De Novo Triacylglycerol Biosynthesis TG(22:0/21:0/20:0) (PW160205)